metaCyc (sthiele/pyasp): toluene degradation V (aerobic) (via toluene-cis-diol)
Organism: an organism or community that the file does not name
4 reactions.
The model file names no subsystems; reactions are grouped by the subsystem or pathway that their identifiers have in BiGG, VMH, KEGG or MetaCyc, so a group may be only a fragment of its pathway.

1. 3-Methylcatechol:oxygen 2,3-oxidoreductase(decyclizing) (CATECHOL-2-3-DIOXYGENASE-RXN)
   3-methylcatechol: C7H8O2 + oxygen: O2 <-> H+: H + cis,cis-2-hydroxy-6-oxohepta-2,4-dienoate: C7H7O4  (CCO-CYTOSOL)

2. RXN-11218
   3-methylcatechol: C7H8O2 + oxygen: O2 <-> 2-hydroxy-6-oxohepta-2,4-dienoate: C7H7O4 + H+: H  (CCO-CYTOSOL)

3. toluene,NADH:oxygen oxidoreductase (1,2-hydroxylating) (TOLUENE-DIOXYGENASE-RXN)
   toluene: C7H8 + oxygen: O2 + NADH: C21H27N7O14P2 + H+: H <-> toluene-cis-1,2-dihydrodiol: C7H10O2 + NAD+: C21H26N7O14P2  (CCO-CYTOSOL)

4. Toluene-cis-1,2-dihydrodiol:NAD+ oxidoreductase (TOLUENE-DIOL-DEHYDROGENASE-RXN)
   NAD+: C21H26N7O14P2 + toluene-cis-1,2-dihydrodiol: C7H10O2 <-> H+: H + NADH: C21H27N7O14P2 + 3-methylcatechol: C7H8O2  (CCO-CYTOSOL)